# Biosynthesis of nucleotide sugars - Staphylococcus aureus subsp. aureus 11819-97 (CA-MRSA)
KEGG pathway suz01250
Organism: Staphylococcus aureus subsp. aureus 11819-97 (CA-MRSA) (Prokaryotes > Bacteria > Bacilli > Staphylococcus)
Projected from a reference pathway through KEGG orthologs, so not all of it need apply to this organism.
Class: Pathway map

UDP-MurNAc biosynthesis, Fru-6P => UDP-MurNAc (module M00995, complete in this genome)
Step 1: D-Fructose 6-phosphate => D-Glucosamine 6-phosphate. L-Glutamine + D-Fructose 6-phosphate <=> L-Glutamate + D-Glucosamine 6-phosphate (R00768, EC 2.6.1.16). Catalysed by glutamine---fructose-6-phosphate transaminase (isomerizing): glmS (MS7_2170).
Step 2: D-Glucosamine 6-phosphate => alpha-D-Glucosamine 1-phosphate. alpha-D-Glucosamine 1-phosphate <=> D-Glucosamine 6-phosphate (R02060, EC 5.4.2.10). Catalysed by phosphoglucosamine mutase: glmM (MS7_2176).
Step 3: alpha-D-Glucosamine 1-phosphate => N-Acetyl-alpha-D-glucosamine 1-phosphate. Acetyl-CoA + alpha-D-Glucosamine 1-phosphate <=> CoA + N-Acetyl-alpha-D-glucosamine 1-phosphate (R05332, EC 2.3.1.157). Catalysed by bifunctional UDP-N-acetylglucosamine pyrophosphorylase / glucosamine-1-phosphate N-acetyltransferase: glmU (MS7_0476).
Step 4: N-Acetyl-alpha-D-glucosamine 1-phosphate => UDP-N-acetyl-alpha-D-glucosamine. UTP + N-Acetyl-alpha-D-glucosamine 1-phosphate <=> Diphosphate + UDP-N-acetyl-alpha-D-glucosamine (R00416, EC 2.7.7.23). Catalysed by bifunctional UDP-N-acetylglucosamine pyrophosphorylase / glucosamine-1-phosphate N-acetyltransferase: glmU.
Step 5: UDP-N-acetyl-alpha-D-glucosamine => UDP-N-acetyl-3-(1-carboxyvinyl)-D-glucosamine. Phosphoenolpyruvate + UDP-N-acetyl-alpha-D-glucosamine <=> UDP-N-acetyl-3-(1-carboxyvinyl)-D-glucosamine + Orthophosphate (R00660, EC 2.5.1.7). Catalysed by UDP-N-acetylglucosamine 1-carboxyvinyltransferase: MS7_2116, MS7_2140.
Step 6: UDP-N-acetyl-3-(1-carboxyvinyl)-D-glucosamine => UDP-N-acetylmuramate. UDP-N-acetylmuramate + NAD+ <=> UDP-N-acetyl-3-(1-carboxyvinyl)-D-glucosamine + NADH + H+ (R03191, EC 1.3.1.98). Catalysed by UDP-N-acetylmuramate dehydrogenase: murB (MS7_0788). Alternatively: UDP-N-acetylmuramate + NADP+ <=> UDP-N-acetyl-3-(1-carboxyvinyl)-D-glucosamine + NADPH + H+ (R03192, EC 1.3.1.98). Catalysed by UDP-N-acetylmuramate dehydrogenase: murB.

UDP-L-FucNAc biosynthesis, UDP-GlcNAc => UDP-L-FucNAc (module M00923, complete in this genome)
Step 1: UDP-N-acetyl-alpha-D-glucosamine => UDP-2-acetamido-2,6-dideoxy-beta-L-arabino-hexos-4-ulose. UDP-N-acetyl-alpha-D-glucosamine <=> UDP-2-acetamido-2,6-dideoxy-beta-L-arabino-hexos-4-ulose + H2O (R09697, EC 4.2.1.115). Catalysed by UDP-N-acetylglucosamine 4,6-dehydratase: MS7_0147.
Step 2: UDP-2-acetamido-2,6-dideoxy-beta-L-arabino-hexos-4-ulose <=> UDP-2-acetamido-2,6-dideoxy-beta-L-lyxo-4-hexulose (R12553, EC 1.1.1.367). Catalysed by UDP-2-acetamido-2,6-beta-L-arabino-hexul-4-ose reductase: capF (MS7_0148).
Step 3: UDP-2-acetamido-2,6-dideoxy-beta-L-lyxo-4-hexulose => UDP-2-acetamido-2,6-dideoxy-beta-L-talose. UDP-2-acetamido-2,6-dideoxy-beta-L-lyxo-4-hexulose + NADPH + H+ <=> UDP-2-acetamido-2,6-dideoxy-beta-L-talose + NADP+ (R12552, EC 1.1.1.367). Catalysed by UDP-2-acetamido-2,6-beta-L-arabino-hexul-4-ose reductase: capF.
Step 4: UDP-2-acetamido-2,6-dideoxy-beta-L-talose <=> UDP-N-acetyl-beta-L-fucosamine (R10676, EC 5.1.3.28). Catalysed by UDP-N-acetyl-L-fucosamine synthase: MS7_0149.

UDP-Glc biosynthesis, Glc => UDP-Glc (module M00549, complete in this genome)
Step 1: alpha-D-Glucose => alpha-D-Glucose 6-phosphate. ATP + alpha-D-Glucose <=> ADP + alpha-D-Glucose 6-phosphate (R01786, EC 2.7.1.2). Catalysed by glucokinase: MS7_1564.
Step 2: alpha-D-Glucose 6-phosphate => D-Glucose 1-phosphate. D-Glucose 1-phosphate <=> alpha-D-Glucose 6-phosphate (R00959, EC 5.4.2.2). Catalysed by phosphoglucomutase: pgcA (MS7_2497).
Step 3: D-Glucose 1-phosphate => UDP-glucose. UTP + D-Glucose 1-phosphate <=> Diphosphate + UDP-glucose (R00289, EC 2.7.7.9). Catalysed by UTP--glucose-1-phosphate uridylyltransferase: galU (MS7_2503).

UDP-ManNAcA biosynthesis, UDP-GlcNAc => UDP-ManNAcA (module M01014, complete in this genome)
Step 1: UDP-N-acetyl-alpha-D-glucosamine <=> UDP-N-acetyl-D-mannosamine (R00420, EC 5.1.3.14). Catalysed by UDP-N-acetylglucosamine 2-epimerase (non-hydrolysing): MS7_0158, MS7_2127.
Step 2: UDP-N-acetyl-D-mannosamine => UDP-N-acetyl-D-mannosaminouronate. UDP-N-acetyl-D-mannosamine + 2 NAD+ + H2O <=> UDP-N-acetyl-D-mannosaminouronate + 2 NADH + 2 H+ (R03317, EC 1.1.1.336). Catalysed by UDP-N-acetyl-D-mannosaminuronic acid dehydrogenase: wecC (MS7_0157).

Further reactions
* UDP-N-acetyl-alpha-D-glucosamine => UDP-2-acetamido-4-dehydro-2,6-dideoxyglucose. UDP-N-acetyl-alpha-D-glucosamine <=> UDP-2-acetamido-4-dehydro-2,6-dideoxyglucose + H2O (R10266, EC 4.2.1.135). Catalysed by UDP-N-acetylglucosamine 4,6-dehydratase: MS7_0146.
* D-Fructose 6-phosphate <=> D-Mannose 6-phosphate. D-Mannose 6-phosphate <=> D-Fructose 6-phosphate (R00772, EC 5.3.1.8). Catalysed by mannose-6-phosphate isomerase: MS7_2161, MS7_2647.
* UDP-glucose <=> UDP-alpha-D-galactose (R00291, EC 5.1.3.2). Catalysed by UDP-glucose 4-epimerase: MS7_0119.
* alpha-D-Glucose 6-phosphate <=> D-Fructose 6-phosphate (R13199, EC 5.3.1.9). Catalysed by glucose-6-phosphate isomerase: pgi (MS7_0917).
* D-Fructose => D-Fructose 6-phosphate. ATP + D-Fructose <=> ADP + D-Fructose 6-phosphate (R00760, EC 2.7.1.4). Catalysed by fructokinase: frk1 (MS7_2051).

Modules complete in this genome
* UDP-Glc biosynthesis, Glc => UDP-Glc (M00549)
* UDP-L-FucNAc biosynthesis, UDP-GlcNAc => UDP-L-FucNAc (M00923)
* UDP-GlcNAc biosynthesis, prokaryotes, Fru-6P => UDP-GlcNAc (M00909)
* UDP-MurNAc biosynthesis, Fru-6P => UDP-MurNAc (M00995)
* UDP-ManNAcA biosynthesis, UDP-GlcNAc => UDP-ManNAcA (M01014)
